Glycerophospholipid metabolism in Homo sapiens
Subsystem of MDA_MB_231_ATCC_Zielinski_2017_core (PhysiCelldFBA/dfba_sbml_models), a genome-scale metabolic model of Homo sapiens. It holds 12 reactions and 15 genes.
The model file names no subsystems; reactions are grouped by the subsystem or pathway that their identifiers have in BiGG, VMH, KEGG or MetaCyc, so a group may be only a fragment of its pathway.

1. phosphatidate cytidylyltransferase
   CTP + H+ + phosphatidic acid (homo sapiens) => CDP diacylglycerol (homo sapiens) + Diphosphate  (cytosol)
   Genes: CDS1

2. phosphatidylinositol synthase (Homo sapiens)
   CDP diacylglycerol (homo sapiens) + myo-Inositol <=> CMP + H+ + phosphatidylinositol (homo sapiens)  (cytosol)
   Genes: CDIPT or CDIPT

3. cardiolipin synthase (homo sapiens)
   CDP diacylglycerol (homo sapiens) + phosphatidylglycerol (homo sapiens) => cardiolipin (homo sapiens) + CMP + H+  (cytosol)
   Genes: CRLS1

4. phosphatidyl-CMP: glycerophosphate phosphatidyltransferase
   CDP diacylglycerol (homo sapiens) + Glycerol 3-phosphate => CMP + H+ + phosphatidyl glycerol phosphate (homo sapiens)  (cytosol)
   Genes: PGS1

5. Phosphatidylglycerol phosphate phosphatase (homo sapiens)
   H2O + phosphatidyl glycerol phosphate (homo sapiens) => phosphatidylglycerol (homo sapiens) + Phosphate  (cytosol)

6. glycerol-3-phosphate dehydrogenase (NAD), EC 1.1.1.8, 1.1.1.94
   Dihydroxyacetone phosphate + H+ + NADH => Glycerol 3-phosphate + NAD+  (cytosol)
   Genes: GPD1

7. Phosphatidylserine decarboxylase
   H+ + phosphatidylserine (homo sapiens) => CO2 + phosphatidylethanolamine (homo sapiens)  (mitochondrion)
   Genes: PISD

8. choline phosphotransferase
   CDPcholine + diacylglycerol (homo sapiens) => CMP + H+ + Phosphatidylcholine (homo sapiens)  (cytosol)
   Genes: CEPT1 or CHPT1

9. phospholipase A2
   H2O + Phosphatidylcholine (homo sapiens) => R total 2 position + H+ + lysophosphatidylcholine (homo sapiens)  (cytosol)
   Genes: PLA2G6 or PLA2G6 or PLA2G2A

10. Phosphatidylserine synthase homo sapiens
   Phosphatidylcholine (homo sapiens) + L-Serine <=> Choline + phosphatidylserine (homo sapiens)  (cytosol)
   Genes: PTDSS1

11. Choline kinase, EC 2.7.1.32
   ATP + Choline => ADP + Choline phosphate + H+  (cytosol)
   Genes: CHKA or CHKA or CHKB or CHKB

12. choline phosphate cytididyltransferase, EC 2.7.7.15
   Choline phosphate + CTP + H+ => CDPcholine + Diphosphate  (cytosol)
   Genes: PCYT1A or PCYT1B